411467.62 (emmamglass/ProbioticsAndWomensHealth): Nitrogen metabolism
Organism: Pseudoflavonifractor capillosus ATCC 29799
6 reactions and 13 genes.
The model file names no subsystems; reactions are grouped by the subsystem or pathway that their identifiers have in BiGG, VMH, KEGG or MetaCyc, so a group may be only a fragment of its pathway.
Identifiers like fpla:A4U99_14855 are KEGG genes, often of other species, which seem to stand in for this genome's matching genes.

1. ATP:carbamate phosphotransferase, EC 2.7.2.2
   Carbamate + ATP <=> ADP + Carbamoylphosphate  (cytosol)
   Genes: ibu:IB211_01841c or fpla:A4U99_14855 or fpla:A4U99_07080 or haxi:HAALTHF_04080n

2. Hydroxylamine Reductase (Nadh), EC 1.7.1.10, 1.7.99.1
   Hydroxylamine + NADH + 2 H+ => H2O + NAD + NH3  (cytosol)
   Genes: ibu:IB211_02404c or cpy:Cphy_2846

3. ethylnitronate:oxygen 2-oxidoreductase (nitrite-forming), EC 1.13.12.16
   Ethylnitronate + O2 + H+ + FMNH2 <=> Nitrite + H2O + FMN + Acetaldehyde  (cytosol)
   Genes: amij:EQM06_11510 or abut:Ami103574_14870 or bao:BAMF_2926

4. ammonium-hydroxide:NADP+ oxidoreductase, EC 1.7.1.4
   3 NADH + 4 H+ + Nitrite => NH4OH + H2O + 3 NAD  (cytosol)
   Genes: drt:Dret_1495 or pprf:DPRO_0387 or csh:Closa_1350

5. Ammonia:ferredoxin oxidoreductase, EC 1.7.7.1
   2 H2O + NH3 + 6 Oxidizedferredoxin <=> 7 H+ + Nitrite + 6 Reducedferredoxin  (cytosol)

6. reduced ferredoxin:dinitrogen oxidoreductase (ATP-hydrolysing), EC 1.18.6.1
   N2 + 16 H2O + 16 ATP + 8 Reducedferredoxin <=> H2 + 16 ADP + 16 Phosphate + 2 NH3 + 6 H+ + 8 Oxidizedferredoxin  (cytosol)
   Genes: mthr:MSTHT_0087

Genes: ibu:IB211_01841c, fpla:A4U99_14855, fpla:A4U99_07080, haxi:HAALTHF_04080n, mthr:MSTHT_0087, ibu:IB211_02404c, cpy:Cphy_2846, amij:EQM06_11510, abut:Ami103574_14870, bao:BAMF_2926, drt:Dret_1495, pprf:DPRO_0387, csh:Closa_1350